One subsystem of 119602.564 (emmamglass/PATHGENN), a genome-scale metabolic model of Streptococcus dysgalactiae subsp. equisimilis: 4 reactions and 5 genes.
The model file names no subsystems; reactions are grouped by the subsystem or pathway that their identifiers have in BiGG, VMH, KEGG or MetaCyc, so a group may be only a fragment of its pathway.
The model names genes by KEGG entries, such as sds:SDEG_1056. These are probably homologs, not this organism's own genes.

1. Cytosol Aminopeptidase, EC 3.4.11.1, 3.4.11.2, 3.4.11.23
   R-S-Cysteinylglycine + H2O <-> R-S-Alanine + Glycine  (cytosol)
   Genes: sds:SDEG_1056

2. L-cysteinylglycine dipeptidase, EC 3.4.11.1, 3.4.11.2, 3.4.11.23
   Cys-Gly + H2O <-> Glycine + L-Cysteine  (cytosol)
   Genes: sds:SDEG_1056

3. Glutathione Reductase (Nadph), EC 1.6.4.2, 1.8.1.7
   Oxidized glutathione + NADPH + H+ <-> NADP + 2 GSH  (cytosol)
   Genes: llm:llmg_2331 or sda:GGS_0749

4. GLUTATHIONE PEROXIDASE 6, EC 1.11.1.9
   H2O2 + 2 GSH -> 2 H2O + Oxidized glutathione  (cytosol)
   Genes: hdn:Hden_1961 or sdc:SDSE_0656

Subsystem: Glutathione metabolism